One subsystem of GapfilledCSC031 (pnnl-predictive-phenomics/concerto), a genome-scale metabolic model of an organism or community that the file does not name: 77 reactions.
The model file names no subsystems; reactions are grouped by the subsystem or pathway that their identifiers have in BiGG, VMH, KEGG or MetaCyc, so a group may be only a fragment of its pathway.

1. CO2 transport via diffusion (extracellular to periplasm)
   CO2 [extracellular space] <-> CO2 [periplasm]
   Genes: none (spontaneous)

2. Hydrogen peroxide transport via diffusion (external)
   Hydrogen peroxide [extracellular space] <-> Hydrogen peroxide [periplasm]
   Genes: none (spontaneous)

3. H2O transport via diffusion (extracellular to periplasm)
   H2O [extracellular space] <-> H2O [periplasm]
   Genes: none (spontaneous)

4. Methanol transport via diffusion (extracellular to periplasm)
   Methanol [extracellular space] <-> Methanol [periplasm]
   Genes: none (spontaneous)

Boundary reactions, extracellular space, both ways: 3,4-Dihydroxyphenylacetaldehyde; L-alanine-D-glutamate-meso-2,6-diaminoheptanedioate; 4-Aminobutanoate; N-Acetyl-D-glucosamine; Cis-Aconitate; Acetate; L-Alanine; N-Acetyl-D-glucosamine(anhydrous)N-Acetylmuramic acid; L-Arginine; L-Asparagine; Arsenite; L-Aspartate; Beta-Alanine; Cadmium; Choline; Citrate; Cellobiose; Chloramphenicol; L-Carnitine; Hydrogen cyanide; L-Cysteine; Decanoate (n-C10:0); Dopamine; D-Serine; Iron (Fe3+); D-Fructose; Sn-Glycero-3-phosphocholine; Sn-Glycero-3-phosphoethanolamine; Glycerophosphoglycerol; D-Galactarate; D-Glucarate; L-Glutamine; L-Glutamate; Glycine betaine; Glycerol 3-phosphate; Glycolate; Glycine; L-Histidine; L-Homoserine; Hexanoate (n-C6:0); Hypoxanthine; Isocitrate; L-Isoleucine; Indole; L-alanine-L-glutamate; D-Mannose; Melibiose; Manganese; Nitrate; Octanoate (n-C8:0); Phenethylamine; L-Prolinylglycine; L-Proline; Putrescine; D-Ribose; Selenate; L-Serine; Shikimate; Selenite; Sulfite; Sulfate; Spermidine; Succinate; Sucrose; Thiocyanate; Trehalose; Thiosulfate; Tetracycline; UMP; Uracil; L-Valine; L-Xylulose; D-Xylose.

Subsystem: Transport, Outer Membrane Porin